A KEGG organism pathway
Organism: Trichoderma reesei QM6a (Eukaryotes > Fungi > Ascomycetes > Sordariomycetes)
The steps and any description are KEGG's general ones. This genome's genes are matched to them by orthology.

Reaction sequence 1:
1. (Glc)2 (GlcNAc)2 (Man)9 (Asn)1 => (Glc)1 (GlcNAc)2 (Man)9 (Asn)1. H2O + G00171 <=> D-Glucose + G00010 (R05980, EC 3.2.1.207). Catalysed by mannosyl-oligosaccharide alpha-1,3-glucosidase: TRIREDRAFT_121351.
2. (Glc)1 (GlcNAc)2 (Man)9 (Asn)1 => (GlcNAc)2 (Man)9 (Asn)1. H2O + G00010 <=> D-Glucose + G00011 (R05981, EC 3.2.1.207). Catalysed by mannosyl-oligosaccharide alpha-1,3-glucosidase: TRIREDRAFT_121351.
3. (GlcNAc)2 (Man)9 (Asn)1 => (GlcNAc)2 (Man)8 (Asn)1. H2O + G00011 <=> D-Mannose + G10694 (R06722, EC 3.2.1.209). Catalysed by endoplasmic reticulum Man9GlcNAc2 1,2-alpha-mannosidase: TRIREDRAFT_2662.
4. (GlcNAc)2 (Man)8 (Asn)1 => (GlcNAc)2 (Man)5 (Asn)1. G10694 + 3 H2O <=> G00012 + 3 D-Mannose (R12479, EC 3.2.1.113). Catalysed by mannosyl-oligosaccharide alpha-1,2-mannosidase: TRIREDRAFT_111953, TRIREDRAFT_22252, TRIREDRAFT_45717, TRIREDRAFT_65380, TRIREDRAFT_79044, TRIREDRAFT_79960.
5. (GlcNAc)2 (Man)5 (Asn)1 => (GlcNAc)2 (Man)9 (Asn)1. GDP-D-mannose + G10694 <=> GDP + G01813 (R08599, EC 2.4.1.232). Catalysed by alpha 1,6-mannosyltransferase: TRIREDRAFT_65646, TRIREDRAFT_80340.

Further reactions:
(Glc)3 (GlcNAc)2 (Man)9 (PP-Dol)1 + Protein asparagine => Dolichyl diphosphate + (Glc)3 (GlcNAc)2 (Man)9 (Asn)1. Protein asparagine + G00008 <=> Dolichyl diphosphate + G00009 (R05976, EC 2.4.99.18). Catalysed by dolichyl-diphosphooligosaccharide---protein glycosyltransferase: TRIREDRAFT_120807; dolichyl-diphosphooligosaccharide---protein glycosyltransferase subunit 1 (ribophorin I): TRIREDRAFT_119600; dolichyl-diphosphooligosaccharide---protein glycosyltransferase subunit 2 (ribophorin II): TRIREDRAFT_64600; dolichyl-diphosphooligosaccharide---protein glycosyltransferase subunit DAD1/OST2: TRIREDRAFT_33342; dolichyl-diphosphooligosaccharide---protein glycosyltransferase subunit 3/6: TRIREDRAFT_45732; dolichyl-diphosphooligosaccharide---protein glycosyltransferase subunit DDOST/WBP1: TRIREDRAFT_80584.
UDP-N-acetyl-D-glucosamine + N-Acetyl-D-glucosaminyldiphosphodolichol <=> UDP + N,N'-Chitobiosyldiphosphodolichol (R05970, EC 2.4.1.141). Catalysed by beta-1,4-N-acetylglucosaminyltransferase: TRIREDRAFT_74505; beta-1,4-N-acetylglucosaminyltransferase: TRIREDRAFT_63328.
GDP-D-mannose + N,N'-Chitobiosyldiphosphodolichol <=> GDP + G00003 (R05972, EC 2.4.1.142). Catalysed by beta-1,4-mannosyltransferase: TRIREDRAFT_103850.
GDP-D-mannose + G00003 <=> GDP + G00004 (R05973, EC 2.4.1.132). Catalysed by alpha-1,3/alpha-1,6-mannosyltransferase: TRIREDRAFT_70035.
G00005 + GDP-D-mannose <=> G10526 + GDP (R06127, EC 2.4.1.131). Catalysed by alpha-1,2-mannosyltransferase: TRIREDRAFT_51153.
G10526 + GDP-D-mannose <=> G00006 + GDP (R06128, EC 2.4.1.131). Catalysed by alpha-1,2-mannosyltransferase: TRIREDRAFT_51153.
GDP-D-mannose + G00004 <=> GDP + G00005 (R06238, EC 2.4.1.257). Catalysed by alpha-1,3/alpha-1,6-mannosyltransferase: TRIREDRAFT_70035.
Dolichyl phosphate D-mannose + G00006 <=> Dolichyl phosphate + G10595 (R06258, EC 2.4.1.258). Catalysed by alpha-1,3-mannosyltransferase: TRIREDRAFT_104121.
Dolichyl phosphate D-mannose + G10596 <=> Dolichyl phosphate + G10597 (R06260, EC 2.4.1.260). Catalysed by alpha-1,6-mannosyltransferase: TRIREDRAFT_63828.
Dolichyl phosphate D-mannose + G10597 <=> Dolichyl phosphate + G00007 (R06261, EC 2.4.1.261). Catalysed by alpha-1,2-mannosyltransferase: TRIREDRAFT_75336.

Interactions and regulation (reference wiring, genes placed by orthology):
TRIREDRAFT_2662 [MAN1B] is linked to TRIREDRAFT_111953 [MAN1A_C] group (TRIREDRAFT_111953 [MAN1A_C], TRIREDRAFT_22252 [MAN1A_C], TRIREDRAFT_45717 [MAN1A_C], TRIREDRAFT_65380 [MAN1A_C], TRIREDRAFT_79044 [MAN1A_C], TRIREDRAFT_79960 [MAN1A_C]) (relation type not given).

Other genes on the map:
TRIREDRAFT_58609: glycosyltransferase family 62 [K05529; EC 2.4.1.232]
TRIREDRAFT_105557: glycosyltransferase family 34 [K05531; EC 2.4.1.-]
TRIREDRAFT_79832: glycosyltransferase family 34 [K05532; EC 2.4.1.-]
TRIREDRAFT_82551: glycosyltransferase family 62 [K05533; EC 2.4.1.-]
TRIREDRAFT_105931: glycoside hydrolase family 20 [K12373; EC 3.2.1.52]
nag1 (TRIREDRAFT_21725): glycoside hydrolase family 20 [K12373; EC 3.2.1.52]
nag2 (TRIREDRAFT_23346): glycoside hydrolase family 20, chitinase [K12373; EC 3.2.1.52]

This pathway is Various types of N-glycan biosynthesis - Trichoderma reesei QM6a.
KEGG pathway tre00513
Class: Metabolism > Glycan biosynthesis and metabolism

Modules complete in this genome:
N-glycosylation by oligosaccharyltransferase (M00072)
